simplified_wt_putida (SBGlab/PET2PHA): Sulfur metabolism
Organism: Pseudomonas putida KT2440
8 reactions and 10 genes.
The model file names no subsystems; reactions are grouped by the subsystem or pathway that their identifiers have in BiGG, VMH, KEGG or MetaCyc, so a group may be only a fragment of its pathway.

1. adenosine 5 phosphosulfate reductase, EC 1.8.4.10
   Reduced_thioredoxin + Adenosine 5 phosphosulfate -> 2 H + AMP + Oxidized_thioredoxin + Sulfite  (cytosol)
   Genes: (PP_2328 and PP_0510) or (PP_2328 and PP_5069) or (PP_2328 and PP_5215)

2. sulfite reductase NADPH2
   5 H + 3 Nicotinamide adenine dinucleotide phosphate reduced + Sulfite -> 3 H2O + 3 NADP+ + Hydrogen_sulfide  (cytosol)
   Genes: PP_2371 and PP_0860

3. adenosine 5 phosphosulfate reductase
   glutaredoxin reduced + Adenosine 5 phosphosulfate -> 2 H + AMP + glutaredoxin oxidized + Sulfite  (cytosol)
   Genes: (PP_2328 and PP_5054) or (PP_2328 and PP_2958)

4. FMNH2 dependent monooxygenase pentanesulfonate
   O2 + Reduced_FMN + pentanesulfonate -> H2O + H + Sulfite + FMN + pentanal  (cytosol)
   Genes: PP_0238

5. FMNH2 dependent dimethylsulfone monooxygenase
   2 O2 + 2 Reduced_FMN + Dimethyl_sulfone -> 2 H2O + H + Formaldehyde + 2 FMN + methanesulfonate  (cytosol)
   Genes: PP_2765

6. Metanesulfonate reductase NADPH2, EC 1.8.2.2
   3 H2O + 3 NADP+ + Methanethiol <-> 4 H + 3 Nicotinamide adenine dinucleotide phosphate reduced + methanesulfonate  (cytosol)

7. FMNH2 dependent monooxygenase
   O2 + Reduced_FMN + Taurine -> H2O + H + Aminoacetaldehyde + Sulfite + FMN  (cytosol)
   Genes: PP_0238

8. Aminoacetaldehyde oxidation
   H2O + NAD+ + Aminoacetaldehyde -> 2 H + Nicotinamide adenine dinucleotide reduced + Glycine  (cytosol)